Reactions with no subsystem in Ureaplasma parvum serovar 3 (strain ATCC 27815 / 27 / NCTC 11736)
Subsystem of Path2Models BMID000000140552, a genome-scale metabolic model of Ureaplasma parvum serovar 3 (strain ATCC 27815 / 27 / NCTC 11736). It holds 136 reactions and 62 genes.

reaction | equation | compartment | EC | gene rule | PMID
MNXR24096_i | H(+) + 3-isopropenyl-6-oxoheptanoate ⇌ 7-hydroxy-4-isopropenyl-7-methyloxepan-2-one | intracellular | 1.14.13.105 | - | -
MNXR22215_i | 2 Fe(2+) + 2 dioxygen ⇌ 2 Fe(3+) + 2 superoxide | intracellular | - | - | -
MNXR62621_i | H(+) + Fe(2+) + hydrogen peroxide ⇌ Fe(3+) + H2O + hydroxyl | intracellular | - | - | -
MNXR62371_i | H(+) + 8-oxo-GTP ⇌ GTP + hydroxyl | intracellular | - | - | -
MNXR63219_i | H(+) + a 2(R)-hydroperoxy fatty acid ⇌ CO(2) + H2O + fatty aldehyde | intracellular | - | - | -
MNXR64148_i | H2O + fatty aldehyde + NAD(+) ⇌ 2 H(+) + NADH(2-) + a straight chain 2,3,4-saturated fatty acid | intracellular | 1.2.1.- | MetaCyc_GHAZ_381_MONOMER | -
MNXR22349_i | NADH(2-) + H2O ⇌ (6R)-6beta-hydroxy-1,4,5,6-tetrahydronicotinamide adenine dinucleotide | intracellular | - | - | -
MNXR22348_i | NADH(2-) + H2O ⇌ (6S)-6beta-hydroxy-1,4,5,6-tetrahydronicotinamide adenine dinucleotide | intracellular | - | - | -
MNXR63220_i | H2O + fatty aldehyde + NAD(+) ⇌ H(+) + NADH(2-) + fatty acid anion | intracellular | 1.2.1.3 | MetaCyc_GHAZ_381_MONOMER | -
MNXR59385_i: 1,2-Diacyl-sn-glycerol acylhydrolase | H2O + 1,2-diacyl-sn-glycerol ⇌ H(+) + 2-acylglycerol + fatty acid anion | intracellular | 3.1.1.-, 3.1.1.3 | - | -
MNXR63184_i | 2-acylglycerol ⇌ a monoacylglycerol | intracellular | - | - | -
MNXR20704_i | H2O + octanal + NAD(+) ⇌ 2 H(+) + NADH(2-) + octanoate | intracellular | 1.2.1.3 | - | -
MNXR62414_i | 2 H(+) + NADH(2-) + (2-trans-6-trans)-farnesoate ⇌ (2E,6E)-farnesal + H2O + NAD(+) | intracellular | 1.2.1.3 | - | -
MNXR61938_i | DNA + NAD(+) + (deoxynucleotides)(m) ⇌ AMP + beta-nicotinamide D-ribonucleotide + (deoxynucleotides)(m) | intracellular | 6.5.1.2 | MetaCyc_GHAZ_129_MONOMER | -
MNXR22555_i | H2O + D-glyceraldehyde 3-phosphate + NAD(+) ⇌ 2 H(+) + NADH(2-) + 3-phospho-D-glycerate | intracellular | 1.2.1.3 | MetaCyc_GHAZ_381_MONOMER | -
MNXR24001_i | H2O + NAD(+) + 3-dimethylsulfoniopropionaldehyde ⇌ 2 H(+) + NADH(2-) + S,S-dimethyl-beta-propiothetin | intracellular | 1.2.1.3 | MetaCyc_GHAZ_381_MONOMER | -
MNXR64144_i | H2O + fatty aldehyde + NAD(+) ⇌ 2 H(+) + NADH(2-) + a 2,3,4-saturated fatty acid | intracellular | 1.2.1.- | - | -
RXN66-479 | phytenal: C20H38O + NAD(+) + H2O ⇌ phytenate: C20H37O2 + NADH(2-) + 2 H(+) | intracellular | - | - | -
MNXR8287_i: ATP:NADH 2'-phosphotransferase | H(+) + NADPH + ADP ⇌ NADH(2-) + ATP | intracellular | 2.7.1.86 | MetaCyc_GHAZ_186_MONOMER | -
MNXR8037_i: fluoroacetaldehyde:NAD+ oxidoreductase | H2O + fluoroacetaldehyde + NAD(+) ⇌ 2 H(+) + NADH(2-) + fluoroacetate | intracellular | 1.2.1.69 | - | -
MNXR26379_i | 2 H(+) + NADH(2-) + urate ⇌ 9H-xanthine + H2O + NAD(+) | intracellular | 1.17.1.4 | - | -
MNXR23378_i | H(+) + NADH(2-) + a [glycine-cleavage complex H protein] N6-lipoyl-L-lysine ⇌ a [glycine-cleavage complex H protein] N6-dihydrolipoyl-L-lysine + NAD(+) | intracellular | 1.8.1.4 | - | -
MNXR20390_i | a [glycine-cleavage complex H protein] N6-aminomethyldihydrolipoyl-L-lysine + (6S)-5,6,7,8-tetrahydrofolate ⇌ a [glycine-cleavage complex H protein] N6-dihydrolipoyl-L-lysine + NH4(+) + (6R)-5,10-methylenetetrahydrofolate | intracellular | 2.1.2.10 | - | -
MNXR18591_i: R09093 | (6R)-5,10-methylenetetrahydrofolate + H2O ⇌ formaldehyde + (6S)-5,6,7,8-tetrahydrofolate | intracellular | - | - | -
MNXR24757_i | H2O + an oxidized electron-transfer flavoprotein + sarcosine ⇌ a reduced electron-transfer flavoprotein + glycine + formaldehyde | intracellular | 1.5.8.3 | - | -
MNXR20389_i | glycine + a [glycine-cleavage complex H protein] N6-lipoyl-L-lysine ⇌ a [glycine-cleavage complex H protein] N6-aminomethyldihydrolipoyl-L-lysine + CO(2) | intracellular | 1.4.4.2 | - | -
MNXR55423_i: R09094 | H(+) + formate ⇌ CO(2) + H2 | intracellular | - | - | -
MNXR3069_i | D-threo-isocitrate(3-) + NADP(+) ⇌ CO(2) + 2-oxoglutarate + NADPH | intracellular | 1.1.1.42 | - | -
MNXR62026_i | (6S)-5,6,7,8-tetrahydrofolate + N-formylmethionyl-tRNA(fMet) ⇌ 10-formyltetrahydrofolate(2-) + L-methionyl-tRNA(fMet) | intracellular | 2.1.2.9 | MetaCyc_GHAZ_485_MONOMER | -
MNXR24226_i | H(+) + NH4(+) ⇌ NH4(+) | intracellular | - | - | -
MNXR37313_i | beta-D-glucose 1-phosphate(2-) ⇌ alpha-D-glucose 1-phosphate(2-) | intracellular | - | - | -
MNXR63885_i | phosphate + alpha-D-glucose ⇌ alpha-D-glucose 1-phosphate(2-) + alpha-D-glucose | intracellular | 2.4.1.1 | MetaCyc_GHAZ_75_MONOMER | -
MNXR39720_i | H2O + alpha-maltotriose ⇌ beta-maltose + alpha-D-glucose | intracellular | 3.2.1.20 | - | -
MNXR39730_i | beta-D-glucose + alpha-maltotetraose ⇌ alpha-maltotriose + beta-maltose | intracellular | 2.4.1.25 | - | -
MNXR39737_i | alpha-maltotriose + alpha-D-glucose 1-phosphate(2-) ⇌ alpha-maltotetraose + phosphate | intracellular | 2.4.1.1 | MetaCyc_GHAZ_75_MONOMER | -
MNXR63884_i | H2O + limit dextrin ⇌ alpha-maltotetraose + a debranched limit dextrin | intracellular | 3.2.1.33 | - | -
MNXR19762_i | beta-D-glucose + a debranched limit dextrin ⇌ a limit dextrin with short branches + H2O | intracellular | 3.2.1.33 | - | -
MNXR63669_i | limit dextrin ⇌ a limit dextrin with short branches | intracellular | 2.4.1.25 | - | -
MNXR37839_i | alpha-D-glucose 1-phosphate(2-) ⇌ a debranched limit dextrin + phosphate | intracellular | 2.4.1.1 | MetaCyc_GHAZ_75_MONOMER | -
MNXR37145_i | alpha-maltotetraose + alpha-D-glucose 1-phosphate(2-) ⇌ glycogen + phosphate | intracellular | 2.4.1.1 | MetaCyc_GHAZ_75_MONOMER | -
MNXR61973_i | limit dextrin + alpha-D-glucose 1-phosphate(2-) ⇌ glycogen + phosphate | intracellular | 2.4.1.1 | MetaCyc_GHAZ_75_MONOMER | -
MNXR37560_i | a linear malto-oligosaccharide + phosphate ⇌ a linear malto-oligosaccharide + alpha-D-glucose 1-phosphate(2-) | intracellular | 2.4.1.1 | MetaCyc_GHAZ_75_MONOMER | -
MNXR59286_i: 1,4-alpha-D-Glucan:orthophosphate alpha-D-glucosyltransferase | linear maltodextrin + phosphate ⇌ linear maltodextrin + alpha-D-glucose 1-phosphate(2-) | intracellular | 2.4.1.1 | MetaCyc_GHAZ_75_MONOMER | -
MNXR37629_i | a long-linear glucan + phosphate ⇌ a long-linear glucan + alpha-D-glucose 1-phosphate(2-) | intracellular | 2.4.1.1 | MetaCyc_GHAZ_75_MONOMER | -
MNXR21031_i | (5-hydroxyindol-3-yl)acetaldehyde + L-cysteine zwitterion ⇌ 5-hydroxyindole thiazolidine carboxylate + H2O | intracellular | - | - | -
MNXR24255_i | beta-D-ribose ⇌ aldehydo-D-ribose | intracellular | - | - | -
MNXR24172_i | H2O + guanosine ⇌ aldehydo-D-ribose + guanine | intracellular | 3.2.2.1 | - | -
MNXR6175_i | H2O + uridine ⇌ uracil + aldehydo-D-ribose | intracellular | 3.2.2.3 | - | -
MNXR5507_i | H2O + cytidine ⇌ aldehydo-D-ribose + cytosine | intracellular | 3.2.2.- | - | -
MNXR20082_i | H2O + adenosine ⇌ adenine + aldehydo-D-ribose | intracellular | 3.2.2.7 | - | -
MNXR21667_i | 5'-chloro-5'-deoxyadenosine + phosphate ⇌ 5-chloro-5-deoxyribose 1-phosphate + adenine | intracellular | 2.4.2.1 | MetaCyc_GHAZ_293_MONOMER | -
MNXR21687_i | 5'-deoxy-5'-fluoroadenosine + phosphate ⇌ 5-fluoro-5-deoxy-D-ribose-1-phosphate + adenine | intracellular | 2.4.2.1 | MetaCyc_GHAZ_293_MONOMER | -
MNXR21688_i | 5-fluoro-5-deoxy-D-ribose-1-phosphate ⇌ 5-fluoro-5-deoxy-d-ribulose-1-phosphate | intracellular | 5.3.1.- | - | -
MNXR21689_i | fluoroacetaldehyde + glycerone phosphate ⇌ 5-fluoro-5-deoxy-d-ribulose-1-phosphate | intracellular | - | - | -
MNXR24137_i | uracil + an AP(apurinic or apyrimidinic) site created by glycosylic bond cleavage ⇌ a DNA with uracil | intracellular | 3.2.2.27 | MetaCyc_GHAZ_589_MONOMER | -
MNXR37677_i | purine ribonucleoside + arsenate(2-) ⇌ ribose-1-arsenate + purine nucleobase | intracellular | 2.4.2.1 | MetaCyc_GHAZ_293_MONOMER | -
RXN-14029 | a purine 2'-deoxyribonucleoside: + phosphate ⇌ purine nucleobase + 2-deoxy-alpha-D-ribose 1-phosphate(2-) | intracellular | - | MetaCyc_GHAZ_293_MONOMER | -
MNXR37237_i | purine ribonucleoside + phosphate ⇌ alpha-D-ribose 1-phosphate(2-) + purine nucleobase | intracellular | 2.4.2.1 | MetaCyc_GHAZ_293_MONOMER | -
MNXR62083_i | H(+) + pyrimidine nucleoside + phosphate ⇌ alpha-D-ribose 1-phosphate(2-) + pyrimidine nucleobase | intracellular | 2.4.2.2 | MetaCyc_GHAZ_387_MONOMER | -
MNXR24845_i | S-adenosyl-L-homocysteine + N7-methylguanine46 in tRNA ⇌ guanine46 in tRNA + S-adenosyl-L-methionine | intracellular | 2.1.1.33 | MetaCyc_GHAZ_279_MONOMER | -
MNXR19359_i: R02961 | H(+) + DNA-6-Methyl-Amino-Purines + S-adenosyl-L-homocysteine ⇌ DNA-Adenines + S-adenosyl-L-methionine | intracellular | 2.1.1.72 | MetaCyc_GHAZ_101_MONOMER | -
MNXR57541_i | H(+) + S-adenosyl-L-homocysteine + N1-methylguanine9 in tRNA ⇌ guanine9 in tRNA + S-adenosyl-L-methionine | intracellular | 2.1.1.221 | MetaCyc_GHAZ_610_MONOMER | -
MNXR57540_i | H(+) + S-adenosyl-L-homocysteine + N1-methylguanine37 in tRNA ⇌ guanine37 in tRNA + S-adenosyl-L-methionine | intracellular | 2.1.1.228 | MetaCyc_GHAZ_610_MONOMER | -
MNXR8095_i: S-adenosyl-L-methionine:fluoride adenosyltransferase | 5'-deoxy-5'-fluoroadenosine + L-methionine zwitterion ⇌ S-adenosyl-L-methionine + fluoride | intracellular | 2.5.1.63 | - | -
MNXR59168_i: S-adenosyl-L-methionine:tRNA 5-methylaminomethyl-2-thiouridine methyltransferase | H(+) + S-adenosyl-L-homocysteine + tRNA containing 5-methylaminomethyl-2-thiouridylate ⇌ S-adenosyl-L-methionine + a tRNA containing 5-aminomethyl-2-thiouridine | intracellular | 2.1.1.61 | MetaCyc_GHAZ_421_MONOMER | -
MNXR61744_i | H2O + a protein with N-terminal methionine ⇌ L-methionine zwitterion + a peptide | intracellular | 3.4.11.18 | MetaCyc_GHAZ_262_MONOMER | -
MNXR63596_i | thioredoxin + a protein-L-methionine-(S)-S-oxide ⇌ thioredoxin disulfide + H2O + L-methionine zwitterion | intracellular | 1.8.4.11 | MetaCyc_GHAZ_300_MONOMER | -
MNXR64198_i | thioredoxin ⇌ thioredoxin disulfide + 2 e(-) | intracellular | - | - | -
MNXR61809_i | H2O + a O-sialoglycoprotein ⇌ a peptide | intracellular | 3.4.24.57 | MetaCyc_GHAZ_330_MONOMER | -
MNXR61742_i | protein polypeptide chain ⇌ a peptide | intracellular | 3.4.11.15, 3.4.11.20, 3.4.11.21, 3.4.11.3, 3.4.11.6, 3.4.18.1, 3.4.21.-, 3.4.21.1, 3.4.21.10, 3.4.21.100, 3.4.21.102, 3.4.21.103, 3.4.21.106, 3.4.21.107, 3.4.21.108, 3.4.21.109, 3.4.21.112, 3.4.21.117, 3.4.21.118, 3.4.21.12, 3.4.21.19, 3.4.21.2, 3.4.21.20, 3.4.21.25, 3.4.21.26, 3.4.21.3, 3.4.21.34, 3.4.21.35, 3.4.21.36, 3.4.21.37, 3.4.21.39, 3.4.21.4, 3.4.21.48, 3.4.21.49, 3.4.21.50, 3.4.21.53, 3.4.21.57, 3.4.21.59, 3.4.21.61, 3.4.21.62, 3.4.21.63, 3.4.21.64, 3.4.21.65, 3.4.21.66, 3.4.21.67, 3.4.21.70, 3.4.21.71, 3.4.21.76, 3.4.21.78, 3.4.21.79, 3.4.21.80, 3.4.21.81, 3.4.21.82, 3.4.21.90, 3.4.21.91, 3.4.21.92, 3.4.21.93, 3.4.21.94, 3.4.21.96, 3.4.21.97, 3.4.21.99, 3.4.22.1, 3.4.22.10, 3.4.22.15, 3.4.22.16, 3.4.22.2, 3.4.22.25, 3.4.22.27, 3.4.22.3, 3.4.22.30, 3.4.22.31, 3.4.22.32, 3.4.22.33, 3.4.22.34, 3.4.22.35, 3.4.22.37, 3.4.22.38, 3.4.22.39, 3.4.22.41, 3.4.22.42, 3.4.22.43, 3.4.22.44, 3.4.22.46, 3.4.22.47, 3.4.22.48, 3.4.22.50, 3.4.22.51, 3.4.22.52, 3.4.22.6, 3.4.22.67, 3.4.22.7, 3.4.22.8, 3.4.23.1, 3.4.23.12, 3.4.23.16, 3.4.23.18, 3.4.23.19, 3.4.23.2, 3.4.23.20, 3.4.23.21, 3.4.23.22, 3.4.23.23, 3.4.23.24, 3.4.23.25, 3.4.23.26, 3.4.23.28, 3.4.23.29, 3.4.23.3, 3.4.23.30, 3.4.23.31, 3.4.23.32, 3.4.23.34, 3.4.23.40, 3.4.23.41, 3.4.23.42, 3.4.23.44, 3.4.23.47, 3.4.23.49, 3.4.23.5, 3.4.24.1, 3.4.24.11, 3.4.24.12, 3.4.24.15, 3.4.24.17, 3.4.24.18, 3.4.24.20, 3.4.24.21, 3.4.24.22, 3.4.24.23, 3.4.24.24, 3.4.24.25, 3.4.24.26, 3.4.24.27, 3.4.24.28, 3.4.24.29, 3.4.24.30, 3.4.24.31, 3.4.24.33, 3.4.24.34, 3.4.24.35, 3.4.24.36, 3.4.24.37, 3.4.24.38, 3.4.24.39, 3.4.24.40, 3.4.24.41, 3.4.24.42, 3.4.24.43, 3.4.24.44, 3.4.24.45, 3.4.24.46, 3.4.24.47, 3.4.24.48, 3.4.24.49, 3.4.24.50, 3.4.24.51, 3.4.24.52, 3.4.24.53, 3.4.24.54, 3.4.24.6, 3.4.24.60, 3.4.24.61, 3.4.24.62, 3.4.24.63, 3.4.24.65, 3.4.24.66, 3.4.24.67, 3.4.24.69, 3.4.24.72, 3.4.24.73, 3.4.24.74, 3.4.24.78, 3.4.24.81, 3.4.24.83, 3.4.24.85, 3.4.25.1, 5.3.4.1 | MetaCyc_GHAZ_367_MONOMER | -
MNXR61739_i | H2O + a peptide ⇌ an L-amino acid + a peptide | intracellular | 3.4.11.1, 3.4.11.14, 3.4.11.16, 3.4.11.9, 3.4.16.5, 3.4.17.1, 3.4.17.18, 3.4.17.19 | MetaCyc_GHAZ_541_MONOMER | -
MNXR22734_i | ADP + an N10-formyl-tetrahydrofolate + phosphate ⇌ a tetrahydrofolate-glutamate + ATP + formate | intracellular | 6.3.4.3 | MetaCyc_GHAZ_230_MONOMER | -
MNXR7342_i: Formyl-L-methionyl peptide amidohydrolase | H2O + formyl-L-methionyl peptide ⇌ H(+) + formate + methionyl peptide | intracellular | 3.5.1.88 | MetaCyc_GHAZ_487_MONOMER | -
MNXR19663_i | RNase III mRNA processing substrate ⇌ RNase III processing product mRNA + 2 a single-stranded RNA | intracellular | 3.1.26.3 | MetaCyc_GHAZ_213_MONOMER | -
MNXR24308_i | a tRNA precursor with a 5' extension ⇌ a single-stranded RNA + an uncharged tRNA | intracellular | 3.1.26.5 | MetaCyc_GHAZ_647_MONOMER | -
MNXR19665_i | a tRNA precursor with a 5' extension and a short 3' extension ⇌ a single-stranded RNA + a tRNA precursor with a short 3' extension | intracellular | 3.1.26.5 | MetaCyc_GHAZ_647_MONOMER | -
MNXR38002_i | a tRNA precursor with a short 3' extension ⇌ an uncharged tRNA + a nucleoside monophosphate | intracellular | 3.1.13.5 | - | -
MNXR38000_i | ribonucleoside diphosphate + an uncharged tRNA ⇌ a tRNA precursor with a short 3' extension + phosphate | intracellular | 2.7.7.56 | - | -
MNXR36394_i: 5'-ribonucleotide phosphohydrolase | H2O + a nucleoside monophosphate ⇌ ribonucleoside + phosphate | intracellular | 3.1.3.31, 3.1.3.5 | MetaCyc_GHAZ_567_MONOMER | -
RXN0-7023 | RNase R degradation substrate RNA: + H2O ⇌ a nucleoside monophosphate + a diribonucleotide: | intracellular | - | MetaCyc_GHAZ_56_MONOMER | -
MNXR38001_i | a tRNA precursor with a 5' extension and a short 3' extension ⇌ a tRNA precursor with a 5' extension + a nucleoside monophosphate | intracellular | 3.1.13.5 | - | -
MNXR37999_i | ribonucleoside diphosphate + a tRNA precursor with a 5' extension ⇌ a tRNA precursor with a 5' extension and a short 3' extension + phosphate | intracellular | 2.7.7.56 | - | -
MNXR24313_i | a polycistronic tRNA precursor ⇌ a tRNA precursor with a 5' extension and a short 3' extension + a polycistronic tRNA precursor | intracellular | 3.1.26.12 | - | -
MNXR37998_i | a tRNA precursor with a 5' extension and a long 3' trailer ⇌ a tRNA precursor with a 5' extension and a short 3' extension + a nucleoside monophosphate | intracellular | 3.1.13.1 | - | -
MNXR37944_i | a tRNA precursor with a 5' extension and a long 3' trailer ⇌ a tRNA precursor with a 5' extension + a nucleoside monophosphate | intracellular | 3.1.13.1 | MetaCyc_GHAZ_56_MONOMER | -
MNXR24306_i | a polycistronic tRNA precursor ⇌ a polycistronic tRNA precursor + a tRNA precursor with a 5' extension and a long 3' trailer | intracellular | 3.1.26.12 | - | -
MNXR61838_i | ATP + double-stranded DNA ⇌ a negatively supercoiled DNA + ADP + phosphate | intracellular | 5.99.1.3 | MetaCyc_GHAZ_80_MONOMER or MetaCyc_GHAZ_81_MONOMER | -
MNXR20040_i | a negatively supercoiled DNA ⇌ a relaxed DNA | intracellular | 5.99.1.2 | MetaCyc_GHAZ_488_MONOMER or MetaCyc_GHAZ_489_MONOMER or MetaCyc_GHAZ_634_MONOMER | -
MNXR61873_i | H2O + N-substituted aminoacyl-tRNA ⇌ an N-substituted amino acid + polynucleotide | intracellular | 3.1.1.29 | MetaCyc_GHAZ_77_MONOMER | -
MNXR62606_i | H2O + Asn-tRNA(Asn) ⇌ 2 H(+) + L-asparagine zwitterion + tRNA(Asn) | intracellular | 3.1.1.29 | MetaCyc_GHAZ_77_MONOMER | -
MNXR63934_i | protoporphyrinogen(2-) + 3 a menaquinone ⇌ 3 a menaquinol + Protoporphyrin | intracellular | 1.3.5.3 | - | -
MNXR52112_i | succinate(2-) + a menaquinone ⇌ a menaquinol + fumarate(2-) | intracellular | 1.3.5.4 | - | -
MNXR55552_i | H(+) + guanosine 3',5'-bis(diphosphate) + AMP ⇌ ATP + GDP(2-) | intracellular | 2.7.6.5 | MetaCyc_GHAZ_295_MONOMER | -
MNXR63871_i | ADP + single-stranded DNA + phosphate ⇌ a supercoiled duplex DNA + ATP | intracellular | - | MetaCyc_GHAZ_531_MONOMER or MetaCyc_GHAZ_591_MONOMER | -
MNXR2316_i | (6R)-5,10-methenyltetrahydrofolate + ADP + phosphate ⇌ (6S)-5-formyltetrahydrofolate(2-) + ATP | intracellular | 6.3.3.2 | - | -
RXN-14025 | UMP(2-) + H2O ⇌ uridine + phosphate | intracellular | - | MetaCyc_GHAZ_567_MONOMER | -
RXN-14026 | CMP + H2O ⇌ cytidine + phosphate | intracellular | - | MetaCyc_GHAZ_567_MONOMER | -
MNXR63873_i | single-stranded DNA ⇌ a short RNA Segment | intracellular | 2.7.7.- | MetaCyc_GHAZ_515_MONOMER | -
MNXR19648_i | an AP(apurinic or apyrimidinic) site created by glycosylic bond cleavage ⇌ AP site removed from DNA | intracellular | 3.1.21.2 | MetaCyc_GHAZ_324_MONOMER | -
MNXR49662_i | cellodextrin ⇌ cellulose + H2O | intracellular | 3.2.1.4 | MetaCyc_GHAZ_292_MONOMER | -
MNXR9881_i | 2 H2O + CTP(3-) ⇌ H(+) + 2 H(+) + CMP + 2 phosphate | intracellular | 3.6.1.5 | - | -
MNXR14429_i | H(+) + 2 H(+) + UMP(2-) + 2 phosphate ⇌ UTP (3-) + 2 H2O | intracellular | 3.1.3.2, 3.6.1.29, 3.6.1.5 | - | -
MNXR24194_i | a DNA segment ⇌ a DNA segment in reverse orientation | intracellular | 5.99.1.- | MetaCyc_GHAZ_83_MONOMER | -
MNXR62631_i | H2O + a dietary all-trans-retinyl ester ⇌ oleate + all-trans-retinol | intracellular | 3.1.1.3 | MetaCyc_GHAZ_21_MONOMER | -
MNXR48354_i | a tRNA pseudouridine38-40 ⇌ a tRNA uridine38-40 | intracellular | 5.4.99.12 | MetaCyc_GHAZ_373_MONOMER or MetaCyc_GHAZ_578_MONOMER | -
MNXR8202_i: fluoroacetaldehyde:L-threonine aldehydetransferase | 4-fluoro-L-threonine zwitterion + acetaldehyde ⇌ L-threonine zwitterion + fluoroacetaldehyde | intracellular | 2.2.1.8 | - | -
MNXR63932_i | H(+) + a 1,2-diacylglycerol-3-phosphate + CTP(3-) ⇌ diphosphate(3-) + a CDP-2,3,4-saturated-diacylglycerol | intracellular | 2.7.7.41 | MetaCyc_GHAZ_546_MONOMER | -
MNXR63945_i | H(+) + diphosphate(3-) + GTP ⇌ H(+) + guanosine 3'-diphosphate 5'-triphosphate + H2O | intracellular | 3.1.7.2 | MetaCyc_GHAZ_295_MONOMER | -
MNXR63196_i | 2 H(+) + diphosphate(3-) + AMP + a [tRNAIle2]-2-lysidine34 ⇌ a [tRNAIle2]-cytidine34 + ATP + L-lysinium(1+) | intracellular | 6.3.4.19 | MetaCyc_GHAZ_76_MONOMER | -
MNXR14612_i | diphosphate(3-) + RNA ⇌ RNA + ribonucleoside triphosphate | intracellular | 2.7.7.48, 2.7.7.6 | MetaCyc_GHAZ_196_MONOMER or MetaCyc_GHAZ_197_MONOMER or MetaCyc_GHAZ_267_MONOMER or MetaCyc_GHAZ_641_MONOMER | -
MNXR59141_i: Deoxynucleoside triphosphate:DNA deoxynucleotidyltransferase | 2'-deoxyribonucleoside triphosphate + DNA ⇌ diphosphate(3-) + DNA | intracellular | 2.7.7.31, 2.7.7.49, 2.7.7.7 | MetaCyc_GHAZ_19_MONOMER or MetaCyc_GHAZ_87_MONOMER or MetaCyc_GHAZ_78_MONOMER or MetaCyc_GHAZ_396_MONOMER or MetaCyc_GHAZ_436_MONOMER or MetaCyc_GHAZ_460_MONOMER | -
MNXR36856_i | ATP + DNA ⇌ ADP + a double stranded DNA with 5'-terminal phosphate + phosphate | intracellular | 3.1.21.3 | MetaCyc_GHAZ_469_MONOMER or MetaCyc_GHAZ_98_MONOMER | -
MNXR36914_i | DNA + 2,6-diamino-5-formamido-4-hydroxypyrimidine ⇌ a DNA containing ring-opened 7-methylguanine + H2O | intracellular | 3.2.2.23 | MetaCyc_GHAZ_434_MONOMER | -
MNXR4373_i: diphosphate phosphohydrolase | H(+) + 2 phosphate ⇌ diphosphate(3-) + H2O | intracellular | 3.6.1.1 | MetaCyc_GHAZ_333_MONOMER | -
MNXR5632_i | H(+) + oxalatosuccinate(3-) + NADPH ⇌ D-threo-isocitrate(3-) + NADP(+) | intracellular | 1.1.1.-, 1.1.1.42 | - | -
MNXR444_i | H2O + cis-aconitate(3-) ⇌ D-threo-isocitrate(3-) | intracellular | 4.2.1.3 | - | -
MNXR24139_i | an AP(apurinic or apyrimidinic) site created by glycosylic bond cleavage ⇌ a damaged DNA (purine or pyrimidine) | intracellular | 3.2.2.23 | MetaCyc_GHAZ_434_MONOMER | -
MNXR6776_i | oxaloacetate + phosphate ⇌ bicarbonate + phosphoenolpyruvate | intracellular | 4.1.1.31 | - | -
MNXR61623_i | acetoacetate + butanoyl-CoA ⇌ butyrate + acetoacetyl-CoA | intracellular | 2.8.3.9 | - | -
MNXR61851_i | CoA + acetoacetyl-CoA ⇌ 2 acetyl-CoA(4-) | intracellular | 2.3.1.9 | - | -
MNXR10776_i | H(+) + butyrate + 1,2-dibutyrin ⇌ tributyrin + H2O | intracellular | 3.1.1.13, 3.1.1.2, 3.1.1.3 | MetaCyc_GHAZ_21_MONOMER | -
MNXR49336_i | peptidylproline (ω = 180) ⇌ peptidylproline (ω = 0) | intracellular | 5.2.1.8 | MetaCyc_GHAZ_366_MONOMER | -
MNXR38007_i | 1-palmitoyl-sn-glycerol 3-phosphate + a palmitoyl-[acp] ⇌ dipalmitoyl phosphatidate + holo-[acyl-carrier protein] | intracellular | 2.3.1.51 | - | -
MNXR61131_i: acyl-ACP:1-acyl-sn-glycerol-3-phosphate 2-O-acyltransferase | a 1,2-diacylglycerol-3-phosphate + holo-[acyl-carrier protein] ⇌ 1-acyl-sn-glycerol 3-phosphate + acyl-[acyl-carrier protein] | intracellular | 2.3.1.51 | MetaCyc_GHAZ_363_MONOMER | -
MNXR63931_i | a 1,2-diacylglycerol-3-phosphate + holo-[acyl-carrier protein] ⇌ 1-acyl-sn-glycerol 3-phosphate + a 2,3,4-saturated fatty acyl-[acp] | intracellular | 2.3.1.51 | - | -
MNXR61130_i: acyl-ACP:sn-glycerol-3-phosphate 1-O-acyltransferase | sn-glycerol 3-phosphate(2-) + acyl-[acyl-carrier protein] ⇌ 1-acyl-sn-glycerol 3-phosphate + holo-[acyl-carrier protein] | intracellular | 2.3.1.15 | MetaCyc_GHAZ_214_MONOMER | -
MNXR63856_i | sn-glycerol 1-phosphate(2-) + a diacylglycerol prolipoprotein ⇌ a prolipoprotein + sn-glycerol 3-phosphate(2-) | intracellular | - | MetaCyc_GHAZ_74_MONOMER | -
RXN-13805 | hexadecanedioyl-CoA: C37H60N7O19P3S + sn-glycerol 3-phosphate(2-) ⇌ CoA + 1-C16:0-DCA-2-LPA: C19H35O9P | intracellular | - | MetaCyc_GHAZ_214_MONOMER | -
MNXR63987_i | H2O + dADP + an oxidized NrdH glutaredoxin-like protein ⇌ ADP + a reduced NrdH glutaredoxin-like protein | intracellular | 1.17.4.- | - | -
MNXR24365_i | H2O + dATP + an oxidized flavodoxin ⇌ ATP + a reduced flavodoxin | intracellular | - | - | -
BIOMASS_REACTION | glycine + L-tyrosine zwitterion + L-aspartate(1-) + L-lysinium(1+) + L-threonine zwitterion + L-isoleucine zwitterion + L-leucine zwitterion + L-valine zwitterion + L-argininium(1+) + L-asparagine zwitterion + glutamate(1-) + L-glutamine zwitterion + L-proline + L-histidine zwitterion + L-alanine zwitterion + L-serine + L-cysteine zwitterion + L-methionine zwitterion + L-phenylalanine + L-tryptophan zwitterion + AMP + GMP(3-) + CMP + UMP(2-) + dAMP + dGMP(2-) + dCMP(2-) + dTMP + glycogen + ATP → ADP + phosphate + biomass | biomass | - | - | -
MNXR61610_i | sucrose + 3'-phospho-L-histidine ⇌ a [protein]-L-histidine + sugar phosphate | intracellular | 2.7.1.69 | MetaCyc_GHAZ_630_MONOMER | -
MNXR61950_i | H2O + a [protein]-L-histidine + D-fructofuranose 1-phosphate(2-) ⇌ keto-D-fructose + 3'-phospho-L-histidine | intracellular | 2.7.1.69 | - | -
MNXR62005_i | 3'-phospho-L-histidine + alpha-lactose ⇌ lactose 6-phosphate + a [protein]-L-histidine | intracellular | 2.7.1.69 | MetaCyc_GHAZ_630_MONOMER | -
MNXR59119_i: ATP:protein phosphotransferase | ATP + protein polypeptide chain ⇌ a phosphoprotein + ADP | intracellular | 2.7.1.13, 2.7.11.1, 2.7.11.10, 2.7.11.11, 2.7.11.12, 2.7.11.13, 2.7.11.17, 2.7.11.21, 2.7.11.22, 2.7.11.24, 2.7.11.25, 2.7.11.30, 2.7.11.8, 2.7.11.9, 2.7.12.1, 2.7.12.2 | MetaCyc_GHAZ_75_MONOMER or MetaCyc_GHAZ_225_MONOMER | -
MNXR59120_i: Phosphoprotein phosphohydrolase | H2O + a phosphoprotein ⇌ protein polypeptide chain + phosphate | intracellular | 3.1.3.16 | MetaCyc_GHAZ_224_MONOMER | -